One subsystem of 2702.331 (emmamglass/bacterialvaginosis_interactions), a genome-scale metabolic model of Gardnerella vaginalis: 7 reactions and 6 genes.
The model file names no subsystems; reactions are grouped by the subsystem or pathway that their identifiers have in BiGG, VMH, KEGG or MetaCyc, so a group may be only a fragment of its pathway.
Gene identifiers with a prefix, such as gvg:HMPREF0421_20441, appear to be sequence matches in KEGG and can belong to other species.

- 6-Methylmercaptopurine + PRPP <=> 6-Methylthioinosine-5'-monophosphate + PPi + H+ in the cytosol. 6-Methylthiopurine 5'-Monophosphate Ribonucleotide:Diphosphate Phospho-D-Ribosyltransferase (EC 2.4.2.8), encoded by gvg:HMPREF0421_20441.
- Mercaptopurine + PRPP <=> 6-Thioinosine 5'-monophosphate + PPi + H+ in the cytosol. 6-Thioinosine 5'-Monophosphate:Diphosphate Phospho-D-Ribosyltransferase (EC 2.4.2.8), encoded by gvg:HMPREF0421_20441.
- H2O + NAD + 6-Thioinosine 5'-monophosphate <=> 6-Thioxanthine 5'-monophosphate + NADH + H+ in the cytosol. 6-thioinosine 5'-monophosphate:NAD+ oxidoreductase (EC 1.1.1.205), encoded by gvh:HMPREF9231_0768 or gvg:HMPREF0421_20943.
- H2O + ATP + L-Glutamine + 6-Thioxanthine 5'-monophosphate <=> 6-Thioguanosine monophosphate + PPi + AMP + L-Glutamate + 3 H+ in the cytosol. 6-Thioxanthine 5'-Monophosphate:L-Glutamine Amido-Ligase (Amp-Forming) (EC 6.3.5.2), encoded by gvh:HMPREF9231_0973.
- Thioguanine + PRPP <=> 6-Thioguanosine monophosphate + PPi + H+ in the cytosol. 6-Thioguanosine Monophosphate:Diphosphate Phospho-D-Ribosyltransferase (EC 2.4.2.8), encoded by gvg:HMPREF0421_20441.
- 5'-Deoxy-5-fluorocytidine + H2O + H+ <=> Doxifluridine + NH3 in the cytosol. 5'-deoxy-5-fluorocytidine aminohydrolase (EC 3.5.4.5), encoded by gva:HMPREF0424_0498.
- 5-FU + Ribose 1-phosphate => 5-Fluorouridine + Phosphate in the cytosol. 5-fluorouridine:phosphate alpha-D-ribosyltransferase (EC 2.4.2.3), encoded by psyt:DSAG12_03462.

Genes: gvg:HMPREF0421_20441, gvh:HMPREF9231_0768, gvg:HMPREF0421_20943, gva:HMPREF0424_0498, psyt:DSAG12_03462, gvh:HMPREF9231_0973

Subsystem: Drug metabolism - other enzymes